2775506928_genes (wtscott31/megasphaera-mjr8396c-gem): toxoflavin biosynthesis
Organism: an organism or community that the file does not name
5 reactions and 2 genes.

- 3 H2O + GTP -> PPi + 3 H+ + Formate + 2,5-Diamino-6-(5'-phosphoribosylamino)-4-pyrimidineone in the cytosol. GTP 7,8-8,9-dihydrolase (diphosphate-forming) (EC 3.5.4.25), encoded by 2776381549.
- H2O + H+ + 2,5-Diamino-6-(5'-phosphoribosylamino)-4-pyrimidineone -> NH3 + 5-Amino-6--5-phosphoribosylaminouracil in the cytosol. 2,5-Diamino-6-hydroxy-4-(5-phosphoribosylamino)-pyrimidine 2-aminohydrolase (EC 3.5.4.26), encoded by 2776383165.
- NADP + 5-Amino-6--5-phosphoribitylaminouracil <-> H+ + NADPH + 5-Amino-6--5-phosphoribosylaminouracil in the cytosol. 5-amino-6-(5-phosphoribitylamino)uracil:NADP+ 1'-oxidoreductase (EC 1.1.1.193), encoded by 2776383165.
- H2O + H+ + 2,5-diamino-6-ribitylamino-4(3H)-pyrimidinone 5'-phosphate -> NH3 + 5-Amino-6--5-phosphoribitylaminouracil in the cytosol. 2,5-diamino-6-ribitylamino-4(3H)-pyrimidinone 5'-phosphate deaminase (EC 3.5.4.26), encoded by 2776383165.
- H2O + 5-Amino-6--5-phosphoribitylaminouracil -> Phosphate + 4--1-D-Ribitylamino-5-aminouracil in the cytosol. pyrimidine phosphatase (EC 3.1.3.104), no gene assigned.